Carbon fixation pathways in prokaryotes - Hymenobacter sp. DG25B
KEGG pathway hyd00720
Organism: Hymenobacter sp. DG25B (Prokaryotes > Bacteria > Bacteroidota > Hymenobacter)
The steps and any description are KEGG's general ones. This genome's genes are matched to them by orthology.
Class: Metabolism > Energy metabolism

Phosphate acetyltransferase-acetate kinase pathway, acetyl-CoA => acetate (module M00579, complete in this genome)
1. Acetyl-CoA <=> Acetyl phosphate. Acetyl-CoA + Orthophosphate <=> CoA + Acetyl phosphate (R00230, EC 2.3.1.8). Catalysed by phosphate acetyltransferase: PK28_06555.
2. Acetyl phosphate <=> Acetate. ATP + Acetate <=> ADP + Acetyl phosphate (R00315, EC 2.7.2.1). Catalysed by acetate kinase: PK28_06540.

Reductive citrate cycle (Arnon-Buchanan cycle) (module M00173, partly present)
1. Acetyl-CoA => Pyruvate. Reaction R01196 or R10866. No gene is listed for this step.
2. Pyruvate => Phosphoenolpyruvate. ATP + Pyruvate + H2O <=> AMP + Phosphoenolpyruvate + Orthophosphate (R00199, EC 2.7.9.2). Catalysed by pyruvate, water dikinase: PK28_06340.
3. Phosphoenolpyruvate => Oxaloacetate. Reaction R00345. No gene is listed for this step.
Alternative to steps 2-3: Pyruvate => Oxaloacetate. ATP + Pyruvate + HCO3- <=> ADP + Orthophosphate + Oxaloacetate (R00344, EC 6.4.1.1). Catalysed by pyruvate carboxylase: PK28_08200.
4. Oxaloacetate => (S)-Malate. (S)-Malate + NAD+ <=> Oxaloacetate + NADH + H+ (R00342, EC 1.1.1.37). Catalysed by malate dehydrogenase: PK28_05915.
5. (S)-Malate <=> Fumarate. (S)-Malate <=> Fumarate + H2O (R01082, EC 4.2.1.2). Catalysed by fumarate hydratase, class II: fumC (PK28_01750).
6. Fumarate <=> Succinate. Quinone + Succinate <=> Hydroquinone + Fumarate (R02164, EC 1.3.5.1). Catalysed by succinate dehydrogenase flavoprotein subunit: sdhA (PK28_06975); succinate dehydrogenase iron-sulfur subunit: PK28_06970; succinate dehydrogenase cytochrome b subunit: PK28_06980.
7. Succinate => Succinyl-CoA. ATP + Succinate + CoA <=> ADP + Orthophosphate + Succinyl-CoA (R00405, EC 6.2.1.5). Catalysed by succinyl-CoA synthetase alpha subunit: PK28_05070; succinyl-CoA synthetase beta subunit: sucC (PK28_07290).
8. Succinyl-CoA => 2-Oxoglutarate. Reaction R01197. No gene is listed for this step.
9. 2-Oxoglutarate => Isocitrate. Isocitrate + NADP+ <=> 2-Oxoglutarate + CO2 + NADPH + H+ (R00267, EC 1.1.1.42). Catalysed by isocitrate dehydrogenase: PK28_04925.
10. Isocitrate => cis-Aconitate. Isocitrate <=> cis-Aconitate + H2O (R01900, EC 4.2.1.3). Catalysed by aconitate hydratase: PK28_07065.
11. cis-Aconitate => Citrate. Citrate <=> cis-Aconitate + H2O (R01325, EC 4.2.1.3). Catalysed by aconitate hydratase: PK28_07065.
12. Citrate => (3S)-Citryl-CoA. Reaction R01322. No gene is listed for this step.
13. (3S)-Citryl-CoA => Oxaloacetate + Acetyl-CoA. Reaction R00354. No gene is listed for this step.

Further reactions
Acetyl-CoA => Malonyl-CoA. ATP + Acetyl-CoA + HCO3- <=> ADP + Orthophosphate + Malonyl-CoA (R00742, EC 6.4.1.2). Catalysed by acetyl-CoA carboxylase, biotin carboxylase subunit: PK28_09975, PK28_11310; acetyl-CoA carboxylase carboxyl transferase subunit alpha: PK28_10890; acetyl-CoA carboxylase biotin carboxyl carrier protein: PK28_11305.
(S)-Methylmalonyl-CoA => (R)-Methylmalonyl-CoA. (R)-Methylmalonyl-CoA <=> (S)-Methylmalonyl-CoA (R02765, EC 5.1.99.1). Catalysed by methylmalonyl-CoA/ethylmalonyl-CoA epimerase: PK28_12070.
(R)-Methylmalonyl-CoA <=> Succinyl-CoA (R00833, EC 5.4.99.2). Catalysed by methylmalonyl-CoA mutase: PK28_14170, PK28_14175.
Acetoacetyl-CoA => Acetyl-CoA. 2 Acetyl-CoA <=> CoA + Acetoacetyl-CoA (R00238, EC 2.3.1.9). Catalysed by acetyl-CoA C-acetyltransferase: PK28_08655.
10-Formyltetrahydrofolate => 5,10-Methenyltetrahydrofolate. 5,10-Methenyltetrahydrofolate + H2O <=> 10-Formyltetrahydrofolate + H+ (R01655, EC 3.5.4.9). Catalysed by methylenetetrahydrofolate dehydrogenase (NADP+) / methenyltetrahydrofolate cyclohydrolase: PK28_09685.
5,10-Methenyltetrahydrofolate => 5,10-Methylenetetrahydrofolate. 5,10-Methylenetetrahydrofolate + NADP+ <=> 5,10-Methenyltetrahydrofolate + NADPH (R01220, EC 1.5.1.5). Catalysed by methylenetetrahydrofolate dehydrogenase (NADP+) / methenyltetrahydrofolate cyclohydrolase: PK28_09685.
5,10-Methylenetetrahydrofolate => 5-Methyltetrahydrofolate. 5-Methyltetrahydrofolate + NAD+ <=> 5,10-Methylenetetrahydrofolate + NADH + H+ (R07168, EC 1.5.1.54). Catalysed by methylenetetrahydrofolate reductase (NADH): PK28_00880.
Acetate => Acetyl-CoA. ATP + Acetate + CoA <=> AMP + Diphosphate + Acetyl-CoA (R00235, EC 6.2.1.1). Catalysed by acetyl-CoA synthetase: PK28_09335.

Modules complete in this genome
Phosphate acetyltransferase-acetate kinase pathway, acetyl-CoA => acetate (M00579)
